O-Antigen repeat unit biosynthesis - Paenibacillus sp. FSL R7-0273
KEGG pathway paea00542
Organism: Paenibacillus sp. FSL R7-0273 (Prokaryotes > Bacteria > Bacilli > Paenibacillus)
Projected from a reference pathway through KEGG orthologs, so not all of it need apply to this organism.
Class: Metabolism > Glycan biosynthesis and metabolism

O-antigen is a repetitive glycan polymer synthesized as the most variable part in the lipopolysaccharide (LPS) biosynthesis (map00541). Structural diversity of O-antigen repeat units results from genetic diversity as summarized here for completely sequenced Escherichia coli genomes, many of which are for pathogenic strains.

Genes
* R70723_30485: UDP-phosphate N-acetylglucosaminyl 1-phosphate transferase [K02851; EC 2.7.8.33, 2.7.8.35]
